Cardiolipin Biosynthesis CL(i-14:0/i-16:0/a-17:0/i-22:0) (SMP0063025, PW063984)

Organism: Homo sapiens
Category: Disease

Description
Cardiolipin (CL) is an important component of the inner mitochondrial membrane where it constitutes about 20% of the total lipid composition. It is essential for the optimal function of numerous enzymes that are involved in mitochondrial energy metabolism. (Wikipedia) Cardiolipin biosynthesis occurs mainly in the mitochondria, but there also exists an alternative synthesis route for CDP-diacylglycerol that takes place in the endoplasmic reticulum. This second route may supplement this pathway. All membrane-localized enzymes are coloured dark green in the image. First, dihydroxyacetone phosphate (or glycerone phosphate) from glycolysis is used by the cytosolic enzyme glycerol-3-phosphate dehydrogenase [NAD(+)] to synthesize sn-glycerol 3-phosphate. Second, the mitochondrial outer membrane enzyme glycerol-3-phosphate acyltransferase esterifies an acyl-group to the sn-1 position of sn-glycerol 3-phosphate to form 1-acyl-sn-glycerol 3-phosphate (lysophosphatidic acid or LPA). Third, the enzyme 1-acyl-sn-glycerol-3-phosphate acyltransferase converts LPA into phosphatidic acid (PA or 1,2-diacyl-sn-glycerol 3-phosphate) by esterifying an acyl-group to the sn-2 position of the glycerol backbone. PA is then transferred to the inner mitochondrial membrane to continue cardiolipin synthesis. Fourth, magnesium-dependent phosphatidate cytidylyltransferase catalyzes the conversion of PA into CDP-diacylglycerol. Fifth, CDP-diacylglycerol--glycerol-3-phosphate 3-phosphatidyltransferase synthesizes phosphatidylglycerophosphate (PGP). Sixth, phosphatidylglycerophosphatase and protein-tyrosine phosphatase dephosphorylates PGP to form phosphatidylglycerol (PG). Last, cardiolipin synthase catalyzes the synthesis of cardiolipin by transferring a phosphatidyl group from a second CDP-diacylglycerol to PG. It requires a divalent metal cation cofactor. Newly synthesized cardiolipins undergo remodeling, a process carried out by the enzyme tafazzin. A mutated tafazzin gene disrupts this post-synthetic remodeling and causes Barth syndrome (BTHS), an X-linked human disease (PMID: 16973164). BTHS patients seem to lack acyl specificity and consequently, many potential cardiolipin species can exist (PMID: 16226238).

Proteins
Phosphatidate cytidylyltransferase 2 (CDS2, O95674); Cardiolipin synthase (CRLS1, Q9UJA2); CDP-diacylglycerol--glycerol-3-phosphate 3-phosphatidyltransferase, mitochondrial (PGS1, Q32NB8); Glycerol-3-phosphate acyltransferase 1, mitochondrial (GPAM, Q9HCL2); Glycerol-3-phosphate dehydrogenase [NAD(+)], cytoplasmic (GPD1, P21695); Phosphatidylglycerophosphatase and protein-tyrosine phosphatase 1 (PTPMT1, Q8WUK0); 1-acyl-sn-glycerol-3-phosphate acyltransferase epsilon (AGPAT5, Q9NUQ2)

Metabolites
CDP-DG(a-17:0/i-22:0); CDP-DG(i-14:0/i-16:0); CL(i-14:0/i-16:0/a-17:0/i-22:0); Coenzyme A; Cytidine monophosphate; Cytidine triphosphate; Dihydroxyacetone phosphate; Glycerol 3-phosphate; Hydrogen Ion; Isohexadecanoyl-CoA; Isotetradecanoyl-CoA; LPA(i-14:0/0:0); NAD; NADH; PA(i-14:0/i-16:0); PG(i-14:0/i-16:0); PGP(i-14:0/i-16:0); Phosphate; Pyrophosphate; Water

Steps
1. NADH + Dihydroxyacetone phosphate + Hydrogen Ion => NAD + Glycerol 3-phosphate; catalysed by Glycerol-3-phosphate dehydrogenase [NAD(+)], cytoplasmic (GPD1)
2. Isotetradecanoyl-CoA + Glycerol 3-phosphate => Coenzyme A + LPA(i-14:0/0:0); catalysed by Glycerol-3-phosphate acyltransferase 1, mitochondrial (GPAM)
3. LPA(i-14:0/0:0) + Isohexadecanoyl-CoA => Coenzyme A + PA(i-14:0/i-16:0); catalysed by 1-acyl-sn-glycerol-3-phosphate acyltransferase epsilon (AGPAT5)
4. Cytidine triphosphate + PA(i-14:0/i-16:0) => CDP-DG(i-14:0/i-16:0) + Pyrophosphate; catalysed by Phosphatidate cytidylyltransferase 2 (CDS2); EC 2.7.7.41
5. CDP-DG(i-14:0/i-16:0) + Glycerol 3-phosphate => Cytidine monophosphate + PGP(i-14:0/i-16:0); catalysed by CDP-diacylglycerol--glycerol-3-phosphate 3-phosphatidyltransferase, mitochondrial (PGS1); EC 2.7.8.5
6. Water + PGP(i-14:0/i-16:0) => PG(i-14:0/i-16:0) + Phosphate; catalysed by Phosphatidylglycerophosphatase and protein-tyrosine phosphatase 1 (PTPMT1)
7. PG(i-14:0/i-16:0) + CDP-DG(a-17:0/i-22:0) => Cytidine monophosphate + CL(i-14:0/i-16:0/a-17:0/i-22:0); catalysed by Cardiolipin synthase (CRLS1)

Linked pathways
Glycolysis via Dihydroxyacetone phosphate

References
PMID 16678169, PMID 21173190, PMID 22409430, PMID 18238778, PMID 16460752, PMID 24549054, PMID 7772607, PMID 14702039, PMID 17974005